SRR9275516.asm1 (Gibbons-Lab/2021_microbiome_course_data): Purine and Pyrimidine Biosynthesis
Organism: an organism or community that the file does not name
28 reactions and 31 genes.
The model file names no subsystems; reactions are grouped by the subsystem or pathway that their identifiers have in BiGG, VMH, KEGG or MetaCyc, so a group may be only a fragment of its pathway.

1. Adenylosuccinate synthase (ADSS), EC 6.3.4.4
   L-Aspartate + GTP + IMP → N6-(1,2-Dicarboxyethyl)-AMP + GDP + 2 H+ + Phosphate  (cytosol)
   Genes: k141_22_73

2. Adenylsuccinate lyase (ADSL1r), EC 4.3.2.2
   N6-(1,2-Dicarboxyethyl)-AMP ⇌ AMP + Fumarate  (cytosol)
   Genes: k141_13_148 or k141_22_560

3. Adenylosuccinate lyase (ADSL2r), EC 4.3.2.2
   (S)-2-[5-Amino-1-(5-phospho-D-ribosyl)imidazole-4-carboxamido]succinate ⇌ 5-Amino-1-(5-Phospho-D-ribosyl)imidazole-4-carboxamide + Fumarate  (cytosol)
   Genes: k141_13_148 or k141_22_560

4. Phosphoribosylaminoimidazolecarboxamide formyltransferase (AICART), EC 2.1.2.3
   10-Formyltetrahydrofolate + 5-Amino-1-(5-Phospho-D-ribosyl)imidazole-4-carboxamide ⇌ 5-Formamido-1-(5-phospho-D-ribosyl)imidazole-4-carboxamide + 5,6,7,8-Tetrahydrofolate  (cytosol)
   Genes: k141_22_834

5. IMP cyclohydrolase (IMPC), EC 2.1.2.3, 3.5.4.10
   H2O + IMP ⇌ 5-Formamido-1-(5-phospho-D-ribosyl)imidazole-4-carboxamide  (cytosol)
   Genes: k141_22_834

6. Phosphoribosylglycinamide formyltransferase (GARFT), EC 2.1.2.2
   10-Formyltetrahydrofolate + N1-(5-Phospho-D-ribosyl)glycinamide ⇌ N2-Formyl-N1-(5-phospho-D-ribosyl)glycinamide + H+ + 5,6,7,8-Tetrahydrofolate  (cytosol)
   Genes: k141_22_523 or k141_22_524 or k141_22_530

7. Phosphoribosylformylglycinamidine synthase (PRFGS), EC 6.3.5.3
   ATP + N2-Formyl-N1-(5-phospho-D-ribosyl)glycinamide + L-Glutamine + H2O → ADP + 2-(Formamido)-N1-(5-phospho-D-ribosyl)acetamidine + L-Glutamate + 2 H+ + Phosphate  (cytosol)
   Genes: k141_22_528

8. Phosphoribosylaminoimidazole synthase (PRAIS), EC 6.3.3.1
   ATP + 2-(Formamido)-N1-(5-phospho-D-ribosyl)acetamidine → ADP + 5-amino-1-(5-phospho-D-ribosyl)imidazole + H+ + Phosphate  (cytosol)
   Genes: k141_22_523 or k141_22_524

9. Phosphoribosylaminoimidazole carboxylase (AIRC2), EC 6.3.4.18
   5-amino-1-(5-phospho-D-ribosyl)imidazole + ATP + Bicarbonate → 5-phosphoribosyl-5-carboxyaminoimidazole + ADP + H+ + Phosphate  (cytosol)
   Genes: k141_22_519 or k141_22_520

10. Phosphoribosylaminoimidazole carboxylase (mutase rxn) (AIRC3), EC 5.4.99.18
   5-amino-1-(5-phospho-D-ribosyl)imidazole-4-carboxylate ⇌ 5-phosphoribosyl-5-carboxyaminoimidazole  (cytosol)
   Genes: k141_22_519

11. Fumarate dependent DHORD (DHORDfum), EC 1.3.98.1
   (S)-Dihydroorotate + Fumarate → Orotate + Succinate  (cytosol)
   Genes: k141_9_44

12. Orotate phosphoribosyltransferase (ORPT), EC 2.4.2.10
   Orotidine 5'-phosphate + Diphosphate ⇌ Orotate + 5-Phospho-alpha-D-ribose 1-diphosphate  (cytosol)
   Genes: k141_22_789

13. Glutamine phosphoribosyldiphosphate amidotransferase (GLUPRT), EC 2.4.2.14
   L-Glutamine + H2O + 5-Phospho-alpha-D-ribose 1-diphosphate → L-Glutamate + Diphosphate + 5-Phospho-beta-D-ribosylamine  (cytosol)
   Genes: k141_22_525

14. Phosphoribosylglycinamide synthase (PRAGSr), EC 6.3.4.13
   ATP + Glycine + 5-Phospho-beta-D-ribosylamine ⇌ ADP + N1-(5-Phospho-D-ribosyl)glycinamide + H+ + Phosphate  (cytosol)
   Genes: k141_22_523 or k141_22_524

15. GAR transformylase-T (GART), EC 2.1.2.-
   ATP + Formate + N1-(5-Phospho-D-ribosyl)glycinamide → ADP + N2-Formyl-N1-(5-phospho-D-ribosyl)glycinamide + H+ + Phosphate  (cytosol)
   Genes: k141_22_530

16. Aspartate carbamoyltransferase (ASPCT), EC 2.1.3.2
   L-Aspartate + Carbamoyl phosphate → N-Carbamoyl-L-aspartate + H+ + Phosphate  (cytosol)
   Genes: k141_22_541 or k141_22_783

17. Dihydroorotase (DHORTS), EC 3.5.2.3
   (S)-Dihydroorotate + H2O ⇌ N-Carbamoyl-L-aspartate + H+  (cytosol)
   Genes: k141_22_783 or k141_22_785

18. CTP synthase (glutamine) (CTPS2), EC 6.3.4.2
   ATP + L-Glutamine + H2O + UTP → ADP + CTP + L-Glutamate + 2 H+ + Phosphate  (cytosol)
   Genes: k141_22_730

19. Dihydoorotic acid dehydrogenase (quinone8) (DHORD2)
   (S)-Dihydroorotate + Ubiquinone-8 → Orotate + Ubiquinol-8  (cytosol)
   Genes: k141_22_788 or k141_9_44

20. Dihydroorotic acid (menaquinone-8) (DHORD5)
   (S)-Dihydroorotate + Menaquinone 8 → Menaquinol 8 + Orotate  (cytosol)
   Genes: k141_22_788 or k141_9_44 or (k141_22_787 and k141_22_788)

21. Dihydoorotic acid dehydrogenase  irreversible (DHORDi), EC 1.3.99.11
   (S)-Dihydroorotate + O2 → Hydrogen peroxide + Orotate  (cytosol)
   Genes: k141_22_788

22. IMP dehydrogenase (IMPD), EC 1.1.1.205
   H2O + IMP + NAD+ → H+ + NADH + Xanthosine 5'-phosphate  (cytosol)
   Genes: k141_22_454 or k141_22_800 or (k141_22_454 and k141_22_800)

23. GMP synthase (GMPS), EC 6.3.5.2
   ATP + Ammonium + Xanthosine 5'-phosphate → AMP + GMP + 2 H+ + Diphosphate  (cytosol)
   Genes: k141_22_211 or k141_22_706

24. Guanylate kinase  GMPdATP (GK2), EC 2.7.4.8
   DATP + GMP ⇌ DADP + GDP  (cytosol)
   Genes: k141_22_543

25. GMP synthase (GMPS2), EC 6.3.5.2
   ATP + L-Glutamine + H2O + Xanthosine 5'-phosphate → AMP + L-Glutamate + GMP + 2 H+ + Diphosphate  (cytosol)
   Genes: k141_22_211 or k141_22_706

26. Orotidine-5'-phosphate decarboxylase (OMPDC), EC 4.1.1.23
   H+ + Orotidine 5'-phosphate → CO2 + UMP  (cytosol)
   Genes: k141_22_542 or k141_22_786 or k141_22_789

27. Phosphoribosylaminoimidazolesuccinocarboxamide synthase (PRASCSi), EC 6.3.2.6
   5-amino-1-(5-phospho-D-ribosyl)imidazole-4-carboxylate + L-Aspartate + ATP → (S)-2-[5-Amino-1-(5-phospho-D-ribosyl)imidazole-4-carboxamido]succinate + ADP + H+ + Phosphate  (cytosol)
   Genes: k141_22_529

28. YUMP synthetase (YUMPS)
   Alpha-D-Ribose 5-phosphate + Uracil ⇌ H2O + Pseudouridine 5 phosphate  (cytosol)
   Genes: k141_22_357 or k141_22_481 or k141_22_837 or (k141_17_210 and k141_22_837)